Gut microbiome atlas model msp_1863: Transport
Organism: [Escherichia coli] CIM:MAG 560 (metagenomic species pangenome msp_1863)
130 reactions.
The model file names no subsystems; reactions are grouped by the subsystem or pathway that their identifiers have in BiGG, VMH, KEGG or MetaCyc, so a group may be only a fragment of its pathway.

- Cl- [boundary] <=> Cl- [cytosol]. t_Cl, no gene assigned.
- Sulfate [boundary] <=> Sulfate [cytosol]. t_Sulfate, no gene assigned.
- Cu2+ [boundary] <=> Cu2+ [cytosol]. t_Cu2+, no gene assigned.
- Mg [boundary] <=> Mg [cytosol]. t_Mg, no gene assigned.
- Ca2+ [boundary] <=> Ca2+ [cytosol]. t_Ca2+, no gene assigned.
- NH3 [boundary] <=> NH3 [cytosol]. t_NH3, no gene assigned.
- H2O [boundary] <=> H2O [cytosol]. t_H2O, no gene assigned.
- Biomass [boundary] <=> Biomass [cytosol]. t_Biomass, no gene assigned.
- Butyrate [boundary] <=> Butyrate [cytosol]. t_Butyrate, no gene assigned.
- D-Lactate [boundary] <=> D-Lactate [cytosol]. t_D-Lactate, no gene assigned.
- Ethanol [boundary] <=> Ethanol [cytosol]. t_Ethanol, no gene assigned.
- Formate [boundary] <=> Formate [cytosol]. t_Formate, no gene assigned.
- H2 [boundary] <=> H2 [cytosol]. t_H2, no gene assigned.
- Phosphate [boundary] <=> Phosphate [cytosol]. t_Phosphate, no gene assigned.
- Propionate [boundary] <=> Propionate [cytosol]. t_Propionate, no gene assigned.
- O2 [boundary] <=> O2 [cytosol]. t_O2, no gene assigned.
- D-Glucose [boundary] <=> D-Glucose [cytosol]. t_D-Glucose, no gene assigned.
- CO2 [boundary] <=> CO2 [cytosol]. t_CO2, no gene assigned.
- Acetate [boundary] <=> Acetate [cytosol]. t_Acetate, no gene assigned.
- Succinate [boundary] <=> Succinate [cytosol]. t_Succinate, no gene assigned.
- H2S [boundary] <=> H2S [cytosol]. t_H2S, no gene assigned.
- Fe2+ [boundary] <=> Fe2+ [cytosol]. t_Fe2, no gene assigned.
- fe3 [boundary] <=> fe3 [cytosol]. t_fe3, no gene assigned.
- Acetaldehyde [boundary] <=> Acetaldehyde [cytosol]. t_Acetaldehyde, no gene assigned.
- Adenosine [boundary] <=> Adenosine [cytosol]. t_Adenosine, no gene assigned.
- AMP [boundary] <=> AMP [cytosol]. t_AMP, no gene assigned.
- Amylotriose [boundary] <=> Amylotriose [cytosol]. t_Amylotriose, no gene assigned.
- BIOT [boundary] <=> BIOT [cytosol]. t_BIOT, no gene assigned.
- Choline [boundary] <=> Choline [cytosol]. t_Choline, no gene assigned.
- Cytosine [boundary] <=> Cytosine [cytosol]. t_Cytosine, no gene assigned.
- D-Alanine [boundary] <=> D-Alanine [cytosol]. t_DAlanine, no gene assigned.
- Deoxyadenosine [boundary] <=> Deoxyadenosine [cytosol]. t_Deoxyadenosine, no gene assigned.
- Deoxyguanosine [boundary] <=> Deoxyguanosine [cytosol]. t_Deoxyguanosine, no gene assigned.
- Deoxyinosine [boundary] <=> Deoxyinosine [cytosol]. t_Deoxyinosine, no gene assigned.
- Deoxyuridine [boundary] <=> Deoxyuridine [cytosol]. t_Deoxyuridine, no gene assigned.
- D-Ribose [boundary] <=> D-Ribose [cytosol]. t_DRibose, no gene assigned.
- GLUM [boundary] <=> GLUM [cytosol]. t_GLUM, no gene assigned.
- Glycerol [boundary] <=> Glycerol [cytosol]. t_Glycerol, no gene assigned.
- GSH [boundary] <=> GSH [cytosol]. t_GSH, no gene assigned.
- Guanine [boundary] <=> Guanine [cytosol]. t_Guanine, no gene assigned.
- H2S2O3 [boundary] <=> H2S2O3 [cytosol]. t_H2S2O3, no gene assigned.
- Heme [boundary] <=> Heme [cytosol]. t_Heme, no gene assigned.
- Homocysteine [boundary] <=> Homocysteine [cytosol]. t_Homocysteine, no gene assigned.
- HYXN [boundary] <=> HYXN [cytosol]. t_HYXN, no gene assigned.
- Inosine [boundary] <=> Inosine [cytosol]. t_Inosine, no gene assigned.
- LACT [boundary] <=> LACT [cytosol]. t_LACT, no gene assigned.
- L-Alanine [boundary] <=> L-Alanine [cytosol]. t_LAlanine, no gene assigned.
- L-Arabinose [boundary] <=> L-Arabinose [cytosol]. t_LArabinose, no gene assigned.
- L-Arginine [boundary] <=> L-Arginine [cytosol]. t_LArginine, no gene assigned.
- L-Asparagine [boundary] <=> L-Asparagine [cytosol]. t_LAsparagine, no gene assigned.
- L-Aspartate [boundary] <=> L-Aspartate [cytosol]. t_LAspartate, no gene assigned.
- L-Cysteine [boundary] <=> L-Cysteine [cytosol]. t_LCysteine, no gene assigned.
- L-Glutamate [boundary] <=> L-Glutamate [cytosol]. t_LGlutamate, no gene assigned.
- L-Glutamine [boundary] <=> L-Glutamine [cytosol]. t_LGlutamine, no gene assigned.
- L-Histidine [boundary] <=> L-Histidine [cytosol]. t_LHistidine, no gene assigned.
- L-Inositol [boundary] <=> L-Inositol [cytosol]. t_LInositol, no gene assigned.
- L-Isoleucine [boundary] <=> L-Isoleucine [cytosol]. t_LIsoleucine, no gene assigned.
- L-Leucine [boundary] <=> L-Leucine [cytosol]. t_LLeucine, no gene assigned.
- L-Lysine [boundary] <=> L-Lysine [cytosol]. t_LLysine, no gene assigned.
- L-Methionine [boundary] <=> L-Methionine [cytosol]. t_LMethionine, no gene assigned.
- L-Phenylalanine [boundary] <=> L-Phenylalanine [cytosol]. t_LPhenylalanine, no gene assigned.
- L-Threonine [boundary] <=> L-Threonine [cytosol]. t_LThreonine, no gene assigned.
- L-Tryptophan [boundary] <=> L-Tryptophan [cytosol]. t_LTryptophan, no gene assigned.
- L-Tyrosine [boundary] <=> L-Tyrosine [cytosol]. t_LTyrosine, no gene assigned.
- L-Valine [boundary] <=> L-Valine [cytosol]. t_LValine, no gene assigned.
- Maltose [boundary] <=> Maltose [cytosol]. t_Maltose, no gene assigned.
- Niacin [boundary] <=> Niacin [cytosol]. t_Niacin, no gene assigned.
- Ornithine [boundary] <=> Ornithine [cytosol]. t_Ornithine, no gene assigned.
- PPi [boundary] <=> PPi [cytosol]. t_PPi, no gene assigned.
- Pyridoxol [boundary] <=> Pyridoxol [cytosol]. t_Pyridoxol, no gene assigned.
- XAN [boundary] <=> XAN [cytosol]. t_XAN, no gene assigned.
- 5'-Deoxyadenosine [boundary] <=> 5'-Deoxyadenosine [cytosol]. t_5Deoxyadenosine, no gene assigned.
- Acetoacetate [boundary] <=> Acetoacetate [cytosol]. t_Acetoacetate, no gene assigned.
- BET [boundary] <=> BET [cytosol]. t_BET, no gene assigned.
- Citrate [boundary] <=> Citrate [cytosol]. t_Citrate, no gene assigned.
- Cys-Gly [boundary] <=> Cys-Gly [cytosol]. t_CysGly, no gene assigned.
- Glycine [boundary] <=> Glycine [cytosol]. t_Glycine, no gene assigned.
- Glycolaldehyde [boundary] <=> Glycolaldehyde [cytosol]. t_Glycolaldehyde, no gene assigned.
- L-Proline [boundary] <=> L-Proline [cytosol]. t_LProline, no gene assigned.
- Maltohexaose [boundary] <=> Maltohexaose [cytosol]. t_Maltohexaose, no gene assigned.
- Methanol [boundary] <=> Methanol [cytosol]. t_Methanol, no gene assigned.
- N-Acetyl-D-glucosamine [boundary] <=> N-Acetyl-D-glucosamine [cytosol]. t_NAcetylDglucosamine, no gene assigned.
- PM [boundary] <=> PM [cytosol]. t_PM, no gene assigned.
- Putrescine [boundary] <=> Putrescine [cytosol]. t_Putrescine, no gene assigned.
- Pyridoxal [boundary] <=> Pyridoxal [cytosol]. t_Pyridoxal, no gene assigned.
- Riboflavin [boundary] <=> Riboflavin [cytosol]. t_Riboflavin, no gene assigned.
- Sorbitol [boundary] <=> Sorbitol [cytosol]. t_Sorbitol, no gene assigned.
- Spermidine [boundary] <=> Spermidine [cytosol]. t_Spermidine, no gene assigned.
- Sucrose [boundary] <=> Sucrose [cytosol]. t_Sucrose, no gene assigned.
- Thiamin [boundary] <=> Thiamin [cytosol]. t_Thiamin, no gene assigned.
- Uracil [boundary] <=> Uracil [cytosol]. t_Uracil, no gene assigned.
- Uridine [boundary] <=> Uridine [cytosol]. t_Uridine, no gene assigned.
- Mn2+ [boundary] <=> Mn2+ [cytosol]. t_Mn2+, no gene assigned.
- Formaldehyde [boundary] <=> Formaldehyde [cytosol]. t_Formaldehyde, no gene assigned.
- Fumarate [boundary] <=> Fumarate [cytosol]. t_Fumarate, no gene assigned.
- Adenine [boundary] <=> Adenine [cytosol]. t_Adenine, no gene assigned.
- Nicotinamide [boundary] <=> Nicotinamide [cytosol]. t_Nicotinamide, no gene assigned.
- Co2+ [boundary] <=> Co2+ [cytosol]. t_Co2+, no gene assigned.
- D-Glutamate [boundary] <=> D-Glutamate [cytosol]. t_D-Glutamate, no gene assigned.
- Chorismate [boundary] <=> Chorismate [cytosol]. t_Chorismate, no gene assigned.
- Folate [boundary] <=> Folate [cytosol]. t_Folate, no gene assigned.
- N-Acetyl-D-mannosamine [boundary] <=> N-Acetyl-D-mannosamine [cytosol]. t_N-Acetyl-D-mannosamine, no gene assigned.
- Siroheme [boundary] <=> Siroheme [cytosol]. t_Siroheme, no gene assigned.
- Ubiquinone-8 [boundary] <=> Ubiquinone-8 [cytosol]. t_Ubiquinone-8, no gene assigned.
- 2-Oxobutyrate [boundary] <=> 2-Oxobutyrate [cytosol]. t_2-Oxobutyrate, no gene assigned.
- 3MOP [boundary] <=> 3MOP [cytosol]. t_3MOP, no gene assigned.
- Neu5Ac [boundary] <=> Neu5Ac [cytosol]. t_Neu5Ac, no gene assigned.
- Glycerol-3-phosphate [boundary] <=> Glycerol-3-phosphate [cytosol]. t_Glycerol-3-phosphate, no gene assigned.
- H+ [boundary] <=> H+ [cytosol]. t_H+, no gene assigned.
- indol [boundary] <=> indol [cytosol]. t_indol, no gene assigned.
- Nicotinamide ribonucleotide [boundary] <=> Nicotinamide ribonucleotide [cytosol]. t_Nicotinamide ribonucleotide, no gene assigned.
- PAN [boundary] <=> PAN [cytosol]. t_PAN, no gene assigned.
- Pyridoxal phosphate [boundary] <=> Pyridoxal phosphate [cytosol]. t_Pyridoxal phosphate, no gene assigned.
- Zn2+ [boundary] <=> Zn2+ [cytosol]. t_Zn2+, no gene assigned.
- 1,2-Diacyl-sn-glycerol dioctadecanoyl [boundary] <=> 1,2-Diacyl-sn-glycerol dioctadecanoyl [cytosol]. t_1,2-Diacyl-sn-glycerol dioctadecanoyl, no gene assigned.
- meso-2,6-Diaminopimelate [boundary] <=> meso-2,6-Diaminopimelate [cytosol]. t_meso-2,6-Diaminopimelate, no gene assigned.
- L-Serine [boundary] <=> L-Serine [cytosol]. t_L-Serine, no gene assigned.
- D-Fructose [boundary] <=> D-Fructose [cytosol]. t_D-Fructose, no gene assigned.
- D-Mannose [boundary] <=> D-Mannose [cytosol]. t_D-Mannose, no gene assigned.
- beta D-Galactose [boundary] <=> beta D-Galactose [cytosol]. t_beta D-Galactose, no gene assigned.
- L-Fucose [boundary] <=> L-Fucose [cytosol]. t_L-Fucose, no gene assigned.
- Arabinan [boundary] <=> Arabinan [cytosol]. t_Arabinan, no gene assigned.
- Starch [boundary] <=> Starch [cytosol]. t_Starch, no gene assigned.
- octanoate [boundary] <=> octanoate [cytosol]. t_octanoate, no gene assigned.
- Melibiose [boundary] <=> Melibiose [cytosol]. t_Melibiose, no gene assigned.
- Amylose [boundary] <=> Amylose [cytosol]. t_Amylose, no gene assigned.
- Melitose [boundary] <=> Melitose [cytosol]. t_Raffinose_Melitose, no gene assigned.
- Isovaleric acid [boundary] <=> Isovaleric acid [cytosol]. t_Isovaleric_acid, no gene assigned.
- H2O2 [boundary] <=> H2O2 [cytosol]. t_H2O2, no gene assigned.
- Sulfite [boundary] <=> Sulfite [cytosol]. t_Sulfite, no gene assigned.